One subsystem of AGORA2 Streptococcus pneumoniae EU NP05, a genome-scale metabolic model of Streptococcus pneumoniae EU NP05, version 2.01: 15 reactions and 16 genes.

1. acetaldehyde dehydrogenase (acetylating), EC 1.2.1.10
   Acetaldehyde + CoA + NAD+ ⇌ Acetyl-CoA + H+ + NADH  (cytosol)
   MetaNetX MNXR353

2. Acetyl-CoA:carbon-dioxide ligase (ADP-forming), EC 6.4.1.2
   Acetyl-CoA + Carboxybiotin-carboxyl-carrier protein → Holocarboxylase (biotin covalent bound to Lys residue of apoC) + Malonyl-CoA  (cytosol)
   Genes: CN25_RS05460 and CN25_RS05465
   MetaNetX MNXR48676

3. phosphotransacetylase, EC 2.3.1.8
   Acetyl-CoA + phosphate ⇌ Acetyl phosphate + CoA  (cytosol)
   Genes: CN25_RS08300
   MetaNetX MNXR4502

4. acetate kinase, EC 2.7.2.1
   Acetate + ATP ⇌ Acetyl phosphate + ADP  (cytosol)
   Genes: CN25_RS12870
   MetaNetX MNXR390

5. alcohol dehydrogenase (glycerol), EC 1.1.1.1
   D-Glyceraldehyde + H+ + NADH ⇌ Glycerol + NAD+  (cytosol)
   Genes: CN25_RS11910 or CN25_RS04870
   MetaNetX MNXR68334

6. Lactaldehyde Dehydrogenase, EC 1.2.1.22
   H2O + (S)-lactaldehyde + NAD+ → 2 H+ + L-lactate + NADH  (cytosol)
   Genes: CN25_RS13490
   Rhea 14280; KEGG R01446; MetaNetX MNXR101018

7. L-Lactate dehydrogenase, irreversible
   2 Ferricytochrome c + L-lactate → 2 Ferrocytochrome C + 2 H+ + Pyruvate  (cytosol)
   Genes: CN25_RS08920

8. pyruvate formate lyase, EC 2.3.1.54
   CoA + Pyruvate → Acetyl-CoA + Formate  (cytosol)
   Genes: (CN25_RS05600 or CN25_RS04710) or CN25_RS12505
   MetaNetX MNXR4175

9. pyruvate oxidase, EC 1.2.3.3
   H+ + O2 + phosphate + Pyruvate → Acetyl phosphate + CO2 + Hydrogen peroxide  (cytosol)
   Genes: CN25_RS06690
   MetaNetX MNXR4372

10. L-Lactate dehydrogenase (ubiquinone), EC 1.1.2.3
   L-lactate + Ubiquinone-8 → Pyruvate + Ubiquinol-8  (cytosol)
   Genes: CN25_RS08920
   MetaNetX MNXR55668

11. L-Lactate dehydrogenase (menaquinone), EC 1.1.2.3
   L-lactate + Menaquinone 8 → Menaquinol 8 + Pyruvate  (cytosol)
   Genes: CN25_RS08920
   MetaNetX MNXR69304

12. phosphoenolpyruvate carboxylase, reversible, EC 4.1.1.31
   H+ + Oxaloacetate + phosphate ⇌ CO2 + H2O + Phosphoenolpyruvate  (cytosol)
   Genes: CN25_RS08150
   MetaNetX MNXR4381

13. Dihydroxyacetone phosphotransferase, EC 2.7.1.121
   glycerone + Phosphoenolpyruvate → Dihydroxyacetone phosphate + Pyruvate  (cytosol)
   Genes: CN25_RS08575 or CN25_RS08575
   MetaNetX MNXR1539

14. Hydroxyacylglutathione Hydrolase, EC 3.1.2.6
   H2O + (R)-S-lactoylglutathionate(1-) → Reduced glutathione + H+ + D-lactate  (cytosol)
   Genes: CN25_RS10840
   Rhea 25248; KEGG R01736; MetaNetX MNXR100353

15. Lactoylglutathione Lyase, EC 4.4.1.5
   Reduced glutathione + methylglyoxal → (R)-S-lactoylglutathionate(1-)  (cytosol)
   Genes: CN25_RS07815
   Rhea 19072; KEGG R02530; MetaNetX MNXR100355

Genes: CN25_RS05460, CN25_RS05465, CN25_RS12870, CN25_RS11910, CN25_RS04870, CN25_RS08575, CN25_RS10840, CN25_RS13490, CN25_RS07815, CN25_RS08920, CN25_RS05600, CN25_RS04710, CN25_RS12505, CN25_RS08150, CN25_RS08300, CN25_RS06690

Subsystem: Pyruvate metabolism